ROS detoxification in Homo sapiens
Subsystem of model_modified (SysBioChalmers/EnzymeConstrained_humanModels), a genome-scale metabolic model of Homo sapiens. It holds 7 reactions and 3 genes.

1. HMR_3960, EC 1.15.1.1
   2 H+ + 2 O2- => H2O2 + O2  (cytosol)
   Genes: SOD2 or SOD1

2. HMR_3980, EC 1.11.1.6
   2 H2O2 => 2 H2O + O2  (cytosol)
   Genes: CAT

3. HMR_3982, EC 1.11.1.6
   2 H2O2 => 2 H2O + O2  (mitochondria)
   Genes: CAT

4. HMR_4767, EC 2.4.1.95
   bilirubin + bilirubin-bisglucuronoside => 2 bilirubin-monoglucuronoside  (endoplasmic reticulum)

5. HMR_8410, EC 1.15.1.1
   2 H+ + 2 O2- => H2O2 + O2  (mitochondria)
   Genes: SOD2

6. HMR_8413, EC 1.15.1.1
   2 H+ + 2 O2- => H2O2 + O2  (nucleus)
   Genes: SOD1

7. HMR_8415, EC 1.15.1.1
   2 H+ + 2 O2- => H2O2 + O2  (peroxisome)
   Genes: SOD1